filtered-Reactions.tbl (DriesClose/Validation-PaRMMoSaHN): mycolate biosynthesis
Organism: an organism or community that the file does not name
53 reactions and 7 genes.

1. Propanoyl-CoA:carbon-dioxide ligase (ADP-forming) (rxn01355_c0), EC 6.4.1.3
   ATP + H2CO3 + Propionyl-CoA => H+ + ADP + Phosphate + D-methylmalonyl-CoA  (cytosol)
   Genes: KMAKEL_21545

2. Butyryl-[acyl-carrier protein]:malonyl-CoA C-acyltransferase(decarboxylating, oxoacyl- and enoyl-reducing) (rxn05322_c0), EC 2.3.1.86
   H+ + NADH + But-2-enoyl-[acyl-carrier protein] => NAD + Butyryl-ACP  (cytosol)
   Genes: KMAKEL_15470 or KMAKEL_19540

3. butyryl-[acyl-carrier protein]:malonyl-[acyl-carrier-protein] C-acyltransferase (decarboxylating) (rxn05346_c0), EC 2.3.1.179, 2.3.1.41
   H+ + Butyryl-ACP + Malonyl-acyl-carrierprotein- => CO2 + 3-Oxohexanoyl-[acp] + ACP  (cytosol)
   Genes: KMAKEL_15470 or KMAKEL_15480 or KMAKEL_19540 or KMAKEL_19550 or KMAKEL_19555

4. (3R)-3-Hydroxyhexanoyl-[acyl-carrier-protein]:NADP+ oxidoreductase (rxn05337_c0), EC 2.3.1.86
   NADP + D-3-Hydroxyhexanoyl-[acp] <=> H+ + NADPH + 3-Oxohexanoyl-[acp]  (cytosol)
   Genes: KMAKEL_15470 or KMAKEL_19540

5. acetyl-CoA:[acyl-carrier-protein] S-acetyltransferase (rxn05349_c0), EC 2.3.1.86
   Acetyl-CoA + ACP <=> CoA + Acetyl-ACP  (cytosol)
   Genes: KMAKEL_15470 or KMAKEL_19540

6. Acyl-[acyl-carrier-protein]:malonyl-[acyl-carrier-protein] C-acyltransferase (decarboxylating) (rxn05347_c0), EC 2.3.1.179, 2.3.1.41
   H+ + Malonyl-acyl-carrierprotein- + Acetyl-ACP => CO2 + Acetoacetyl-ACP + ACP  (cytosol)
   Genes: KMAKEL_15470 or KMAKEL_15480 or KMAKEL_19540 or KMAKEL_19550 or KMAKEL_19555

7. (3R)-3-Hydroxybutanoyl-[acyl-carrier protein]:NADP+ oxidoreductase (rxn05339_c0), EC 2.3.1.86
   NADP + (R)-3-Hydroxybutanoyl-[acyl-carrier protein] <=> H+ + NADPH + Acetoacetyl-ACP  (cytosol)
   Genes: KMAKEL_15470 or KMAKEL_19540

8. Malonyl-CoA:[acyl-carrier-protein] S-malonyltransferase (rxn05465_c0), EC 2.3.1.39
   Malonyl-CoA + ACP => CoA + Malonyl-acyl-carrierprotein-  (cytosol)
   Genes: KMAKEL_15470 or KMAKEL_19540

9. Octanoyl-[acyl-carrier protein]:malonyl-[acyl-carrier-protein] C-acyltransferase (decarboxylating) (rxn05343_c0), EC 2.3.1.179, 2.3.1.41
   H+ + Octanoyl-ACP + Malonyl-acyl-carrierprotein- => CO2 + 3-oxodecanoyl-acp + ACP  (cytosol)
   Genes: KMAKEL_15470 or KMAKEL_15480 or KMAKEL_19540 or KMAKEL_19550 or KMAKEL_19555

10. (3R)-3-Hydroxydecanoyl-[acyl-carrier-protein]:NADP+ oxidoreductase (rxn05338_c0), EC 2.3.1.86
   H+ + NADPH + 3-oxodecanoyl-acp => NADP + (R)-3-Hydroxydecanoyl-[acyl-carrier protein]  (cytosol)
   Genes: KMAKEL_15470 or KMAKEL_19540

11. (3R)-3-Hydroxybutanoyl-[acyl-carrier-protein] hydro-lyase (rxn05333_c0), EC 2.3.1.86
   (R)-3-Hydroxydecanoyl-[acyl-carrier protein] <=> H2O + (2E)-Decenoyl-[acp]  (cytosol)
   Genes: KMAKEL_15470 or KMAKEL_19540

12. Decanoyl-[acyl-carrier protein]:malonyl-CoA C-acyltransferase(decarboxylating, oxoacyl- and enoyl-reducing) (rxn05327_c0), EC 2.3.1.86
   H+ + NADH + (2E)-Decenoyl-[acp] => NAD + Decanoyl-ACP  (cytosol)
   Genes: KMAKEL_15470 or KMAKEL_19540

13. Decanoyl-[acyl-carrier protein]:malonyl-[acyl-carrier-protein] C-acyltransferase (decarboxylating) (rxn05348_c0), EC 2.3.1.179, 2.3.1.41
   H+ + Decanoyl-ACP + Malonyl-acyl-carrierprotein- => CO2 + 3-oxododecanoyl-acp + ACP  (cytosol)
   Genes: KMAKEL_15470 or KMAKEL_15480 or KMAKEL_19540 or KMAKEL_19550 or KMAKEL_19555

14. (3R)-3-Hydroxydodecanoyl-[acyl-carrier-protein]:NADP+ oxidoreductase (rxn05340_c0), EC 2.3.1.86
   NADP + D-3-Hydroxydodecanoyl-[acp] <=> H+ + NADPH + 3-oxododecanoyl-acp  (cytosol)
   Genes: KMAKEL_15470 or KMAKEL_19540

15. Tetradecanoyl-[acyl-carrier protein]:malonyl-[acyl-carrier-protein] C-acyltransferase (decarboxylating) (rxn05344_c0), EC 2.3.1.179, 2.3.1.41
   H+ + Myristoyl-ACP + Malonyl-acyl-carrierprotein- => CO2 + 3-oxohexadecanoyl-acp + ACP  (cytosol)
   Genes: KMAKEL_15470 or KMAKEL_15480 or KMAKEL_19540 or KMAKEL_19550 or KMAKEL_19555

16. (3R)-3-Hydroxypalmitoyl-[acyl-carrier-protein]:NADP+ oxidoreductase (rxn05336_c0), EC 2.3.1.86
   NADP + R-3-hydroxypalmitoyl-acyl-carrierprotein- <=> H+ + NADPH + 3-oxohexadecanoyl-acp  (cytosol)
   Genes: KMAKEL_15470 or KMAKEL_19540

17. dodecanoyl-[acyl-carrier-protein]:malonyl-[acyl-carrier-protein] C-acyltransferase (decarboxylating) (rxn05345_c0), EC 2.3.1.179, 2.3.1.41
   H+ + Dodecanoyl-ACP + Malonyl-acyl-carrierprotein- => CO2 + 3-oxotetradecanoyl-acp + ACP  (cytosol)
   Genes: KMAKEL_15470 or KMAKEL_15480 or KMAKEL_19540 or KMAKEL_19550 or KMAKEL_19555

18. (3R)-3-Hydroxytetradecanoyl-[acyl-carrier-protein]:NADP+ oxidoreductase (rxn05342_c0), EC 2.3.1.86
   NADP + HMA <=> H+ + NADPH + 3-oxotetradecanoyl-acp  (cytosol)
   Genes: KMAKEL_15470 or KMAKEL_19540

19. hexanoyl-[acyl-carrier protein]:malonyl-[acyl-carrier-protein] C-acyltransferase (decarboxylating) (rxn05350_c0), EC 2.3.1.179, 2.3.1.41
   H+ + Hexanoyl-ACP + Malonyl-acyl-carrierprotein- => CO2 + 3-oxooctanoyl-acp + ACP  (cytosol)
   Genes: KMAKEL_15470 or KMAKEL_15480 or KMAKEL_19540 or KMAKEL_19550 or KMAKEL_19555

20. (3R)-3-Hydroxyoctanoyl-[acyl-carrier-protein]:NADP+ oxidoreductase (rxn05341_c0), EC 2.3.1.86
   NADP + (R)-3-Hydroxyoctanoyl-[acyl-carrier protein] <=> H+ + NADPH + 3-oxooctanoyl-acp  (cytosol)
   Genes: KMAKEL_15470 or KMAKEL_19540

21. 3-oxoacyl-[acyl-carrier-protein] synthase (n-C12:1) (rxn07997_c0), EC 2.3.1.179, 2.3.1.41
   H+ + Malonyl-acyl-carrierprotein- + cis-dec-3-enoyl-[acyl-carrier protein] => CO2 + ACP + 3-oxo-cis-dodec-5-enoyl-[acyl-carrier protein]  (cytosol)
   Genes: KMAKEL_15480 or KMAKEL_19550 or KMAKEL_19555

22. 3-oxoacyl-[acyl-carrier-protein] synthase (n-C14:1) (rxn07998_c0), EC 2.3.1.179, 2.3.1.41
   H+ + Malonyl-acyl-carrierprotein- + cis-dodec-5-enoyl-[acyl-carrier protein] => CO2 + ACP + 3-oxo-cis-myristol-7-eoyl-[acyl-carrier protein]  (cytosol)
   Genes: KMAKEL_15480 or KMAKEL_19550 or KMAKEL_19555

23. 3-oxoacyl-[acyl-carrier-protein] synthase (n-C16:1) (rxn08000_c0), EC 2.3.1.179, 2.3.1.41
   H+ + Malonyl-acyl-carrierprotein- + Tetradecenoyl-ACP => CO2 + ACP + 3-oxo-cis-palm-9-eoyl-[acyl-carrier protein]  (cytosol)
   Genes: KMAKEL_15480 or KMAKEL_19550 or KMAKEL_19555

24. 3-oxoacyl-[acyl-carrier-protein] synthase (n-C18:0) (rxn08001_c0), EC 2.3.1.179, 2.3.1.41
   H+ + Malonyl-acyl-carrierprotein- + Palmitoyl-ACP => CO2 + ACP + 3-Oxooctadecanoyl-[acyl-carrier protein]  (cytosol)
   Genes: KMAKEL_15480 or KMAKEL_19550 or KMAKEL_19555

25. 3-oxoacyl-[acyl-carrier-protein] synthase (n-C18:1) (rxn08002_c0), EC 2.3.1.179, 2.3.1.41
   H+ + Malonyl-acyl-carrierprotein- + Hexadecenoyl-ACP => CO2 + ACP + 3-oxo-cis-vacc-11-enoyl-[acyl-carrier protein]  (cytosol)
   Genes: KMAKEL_15480 or KMAKEL_19550 or KMAKEL_19555

26. b-ketoacyl synthetase (Iso-C14:0) (rxn13667_c0), EC 2.3.1.179, 2.3.1.41
   12 H+ + 8 NADPH + 4 Malonyl-acyl-carrierprotein- + Iso-C6:0 ACP => 4 CO2 + 4 H2O + 8 NADP + 4 ACP + Iso-C14:0 ACP  (cytosol)
   Genes: KMAKEL_15480 or KMAKEL_19550 or KMAKEL_19555

27. b-ketoacyl synthetase (Iso-C15:0) (rxn13668_c0), EC 2.3.1.179, 2.3.1.41
   12 H+ + 8 NADPH + 4 Malonyl-acyl-carrierprotein- + Iso-C7:0 ACP => 4 CO2 + 4 H2O + 8 NADP + 4 ACP + iso-C15:0 ACP  (cytosol)
   Genes: KMAKEL_15480 or KMAKEL_19550 or KMAKEL_19555

28. b-ketoacyl synthetase (C15:0) (rxn13669_c0), EC 2.3.1.179, 2.3.1.41
   15 H+ + 10 NADPH + 5 Malonyl-acyl-carrierprotein- + Fatty Acid (n-C5:0 ACP) => 5 CO2 + 5 H2O + 10 NADP + 5 ACP + pentadecanoyl-ACP (n-C15:0ACP)  (cytosol)
   Genes: KMAKEL_15480 or KMAKEL_19550 or KMAKEL_19555

29. b-ketoacyl synthetase (Iso-C16:0) (rxn13671_c0), EC 2.3.1.179, 2.3.1.41
   15 H+ + 10 NADPH + 5 Malonyl-acyl-carrierprotein- + Iso-C6:0 ACP => 5 CO2 + 5 H2O + 10 NADP + 5 ACP + Iso-C16:0 ACP  (cytosol)
   Genes: KMAKEL_15480 or KMAKEL_19550 or KMAKEL_19555

30. b-ketoacyl synthetase (C17:0) (rxn13673_c0), EC 2.3.1.179, 2.3.1.41
   18 H+ + 12 NADPH + 6 Malonyl-acyl-carrierprotein- + Fatty Acid (n-C5:0 ACP) => 6 CO2 + 6 H2O + 12 NADP + 6 ACP + heptadecanoyl-ACP (n-C17:0ACP)  (cytosol)
   Genes: KMAKEL_15480 or KMAKEL_19550 or KMAKEL_19555

31. MALONYL-ACPDECARBOX-RXN (rxn27984_c0), EC 2.3.1.179, 2.3.1.41
   H+ + Malonyl-acyl-carrierprotein- => CO2 + Acetyl-ACP  (cytosol)
   Genes: KMAKEL_15480 or KMAKEL_19550 or KMAKEL_19555

32. Dodecanoyl-[acyl-carrier protein]:malonyl-CoA C-acyltransferase(decarboxylating, oxoacyl- and enoyl-reducing) (rxn05324_c0), EC 2.3.1.86
   H+ + NADH + (2E)-Dodecenoyl-[acp] => NAD + Dodecanoyl-ACP  (cytosol)
   Genes: KMAKEL_15470 or KMAKEL_19540

33. (3R)-3-Hydroxybutanoyl-[acyl-carrier-protein] hydro-lyase (rxn05330_c0), EC 2.3.1.86
   D-3-Hydroxyhexanoyl-[acp] <=> H2O + (2E)-Hexenoyl-[acp]  (cytosol)
   Genes: KMAKEL_15470 or KMAKEL_19540

34. Hexanoyl-[acyl-carrier protein]:malonyl-CoA C-acyltransferase(decarboxylating, oxoacyl- and enoyl-reducing) (rxn05326_c0), EC 2.3.1.86
   H+ + NADH + (2E)-Hexenoyl-[acp] => NAD + Hexanoyl-ACP  (cytosol)
   Genes: KMAKEL_15470 or KMAKEL_19540

35. (3R)-3-Hydroxypalmitoyl-[acyl-carrier-protein] hydro-lyase (rxn05332_c0), EC 2.3.1.86
   R-3-hydroxypalmitoyl-acyl-carrierprotein- <=> H2O + (2E)-Hexadecenoyl-[acp]  (cytosol)
   Genes: KMAKEL_15470 or KMAKEL_19540

36. Hexadecanoyl-[acyl-carrier protein]:malonyl-CoA C-acyltransferase(decarboxylating, oxoacyl- and enoyl-reducing) (rxn05328_c0), EC 2.3.1.86
   H+ + NADH + (2E)-Hexadecenoyl-[acp] => NAD + hexadecanoyl-acp  (cytosol)
   Genes: KMAKEL_15470 or KMAKEL_19540

37. trans hexadecenoyl-[acp] reductase (rxn08392_c0), EC 1.3.1.9
   H+ + NADH + (2E)-Hexadecenoyl-[acp] => NAD + Palmitoyl-ACP  (cytosol)

38. (3R)-3-Hydroxybutanoyl-[acyl-carrier-protein] hydro-lyase (rxn05334_c0), EC 2.3.1.86
   (R)-3-Hydroxyoctanoyl-[acyl-carrier protein] => H2O + (2E)-Octenoyl-[acp]  (cytosol)
   Genes: KMAKEL_15470 or KMAKEL_19540

39. Octanoyl-[acyl-carrier protein]:malonyl-CoA C-acyltransferase(decarboxylating, oxoacyl- and enoyl-reducing) (rxn05325_c0), EC 2.3.1.86
   H+ + NADH + (2E)-Octenoyl-[acp] => NAD + Octanoyl-ACP  (cytosol)
   Genes: KMAKEL_15470 or KMAKEL_19540

40. (3R)-3-Hydroxypalmitoyl-[acyl-carrier-protein] hydro-lyase (rxn05335_c0), EC 2.3.1.86
   HMA <=> H2O + (2E)-Tetradecenoyl-[acp]  (cytosol)
   Genes: KMAKEL_15470 or KMAKEL_19540

41. Tetradecanoyl-[acyl-carrier protein]:malonyl-CoA C-acyltransferase(decarboxylating, oxoacyl- and enoyl-reducing) (rxn05323_c0), EC 2.3.1.86
   H+ + NADH + (2E)-Tetradecenoyl-[acp] => NAD + Myristoyl-ACP  (cytosol)
   Genes: KMAKEL_15470 or KMAKEL_19540

42. acyl-[acyl-carrier-protein]:NAD+ oxidoreductase (rxn05994_c0), EC 1.3.1.9
   H+ + NADH + trans-2,3-Dehydroacyl-[acyl-carrier protein] => NAD + Acyl-[acyl-carrier protein]  (cytosol)

43. S-Adenosyl-L-methionine:unsaturated-phospholipid methyltransferase (cyclizing) (rxn06373_c0), EC 2.1.1.79
   S-Adenosyl-L-methionine + Phospholipid olefinic fatty acid => H+ + S-Adenosyl-homocysteine + Phospholipid cyclopropane fatty acid  (cytosol)
   Genes: KMAKEL_11230

44. rxn07579 (rxn07579_c0), EC 1.3.1.9
   H+ + NADH + (2E)-Octadecenoyl-[acp] => NAD + Stearoyl-[acyl-carrier protein]  (cytosol)

45. cyclopropane fatty acid synthase (Phosphatidylethanolamine, n-C16:0) (rxn08206_c0), EC 2.1.1.79
   2 S-Adenosyl-L-methionine + phosphatidylethanolamine dihexadec-9enoyl => 3 H+ + 2 S-Adenosyl-homocysteine + cyclopropane phosphatidylethanolamine dihexadec-9,10-cyclo-anoyl  (cytosol)
   Genes: KMAKEL_11230

46. cyclopropane fatty acid synthase (Phosphatidylglycerol, n-C16:0) (rxn08207_c0), EC 2.1.1.79
   2 S-Adenosyl-L-methionine + Phosphatidylglycerol dihexadec-9-enoyl => 2 H+ + 2 S-Adenosyl-homocysteine + cyclopropane phosphatidylglycerol dihexadec-9,10-cyclo-anoyl  (cytosol)
   Genes: KMAKEL_11230

47. cyclopropane fatty acid synthase (Phosphatidylethanolamine, n-C18:0) (rxn08208_c0), EC 2.1.1.79
   2 S-Adenosyl-L-methionine + phosphatidylethanolamine dioctadec-11-enoyl => 3 H+ + 2 S-Adenosyl-homocysteine + cyclopropane phosphatidylethanolamine dioctadec-11,12-cyclo-anoyl  (cytosol)
   Genes: KMAKEL_11230

48. cyclopropane fatty acid synthase (Phosphatidylglycerol, n-C18:0) (rxn08209_c0), EC 2.1.1.79
   2 S-Adenosyl-L-methionine + Phosphatidylglycerol dioctadec-11-enoyl => 2 H+ + 2 S-Adenosyl-homocysteine + cyclopropane phosphatidylglycerol dioctadec-11,12-cyclo-anoyl  (cytosol)
   Genes: KMAKEL_11230

49. enoyl-[acyl-carrier-protein] reductase (NADH) (n-C12:1) (rxn08386_c0), EC 1.3.1.9
   H+ + NADH + trans-3-cis-5-dodecenoyl-[acyl-carrier protein] <=> NAD + cis-dodec-5-enoyl-[acyl-carrier protein]  (cytosol)

50. enoyl-[acyl-carrier-protein] reductase (NADH) (n-C14:1) (rxn08390_c0), EC 1.3.1.9
   H+ + NADH + trans-3-cis-7-myristoleoyl-[acyl-carrier protein] <=> NAD + Tetradecenoyl-ACP  (cytosol)

51. enoyl-[acyl-carrier-protein] reductase (NADH) (n-C16:1) (rxn08394_c0), EC 1.3.1.9
   H+ + NADH + trans-3-cis-9-palmitoleoyl-[acyl-carrier protein] <=> NAD + Hexadecenoyl-ACP  (cytosol)

52. enoyl-[acyl-carrier-protein] reductase (NADH) (n-C18:1) (rxn08398_c0), EC 1.3.1.9
   H+ + NADH + trans-3-cis-11-vacceoyl-[acyl-carrier protein] <=> NAD + Octadecenoyl-ACP  (cytosol)

53. butanoyl-CoA:carbon-dioxide ligase (ADP-forming) (rxn14157_c0), EC 6.4.1.3
   4 H+ + ATP + H2CO3 + Butyryl-CoA => ADP + Phosphate + Ethylmalonyl-CoA  (cytosol)
   Genes: KMAKEL_21545